AGORA2 Escherichia coli P0305260 9: Purine catabolism
Organism: Escherichia coli P0305260 9
14 reactions and 16 genes.

reaction | equation | compartment | EC | gene rule | PMID
5aizc decarboxylase | 5-amino-1-(5-phospho-D-ribosyl)imidazole-4-carboxylate + H+ => 5-amino-1-(5-phospho-D-ribosyl)imidazole + CO2 | cytosol | 4.1.1.21 | (ECP03052609_RS02835 and ECP03052609_RS02840) or ECP03052609_RS02835 or ECP03052609_RS02840 | -
Adenosine Deaminase | Adenosine + H2O + H+ => Inosine + Ammonium | cytosol | 3.5.4.4 | ECP03052609_RS09125 | -
Purine-Nucleoside Phosphorylase (Inosine) | Inosine + phosphate <=> Hypoxanthine + alpha-D-Ribose 1-phosphate | cytosol | 2.4.2.1, 2.4.2.15 | ECP03052609_RS23775 or ECP03052609_RS13140 | -
Purine-Nucleoside Phosphorylase (Deoxyinosine) | Deoxyinosine + phosphate <=> 2-Deoxy-D-ribose 1-phosphate + Hypoxanthine | cytosol | 2.4.2.1, 2.4.2.4 | ECP03052609_RS23775 or ECP03052609_RS13140 | -
Purine-Nucleoside Phosphorylase (Deoxyadenosine) | 2-deoxyadenosine + phosphate <=> 2-Deoxy-D-ribose 1-phosphate + Adenine | cytosol | 2.4.2.1 | ECP03052609_RS23775 or ECP03052609_RS13140 | -
Purine-Nucleoside Phosphorylase (Deoxyguanosine) | Deoxyguanosine + phosphate <=> 2-Deoxy-D-ribose 1-phosphate + Guanine | cytosol | 2.4.2.1, 2.4.2.4 | ECP03052609_RS23775 or ECP03052609_RS13140 | -
Purine-Nucleoside Phosphorylase (Guanosine) | Guanosine + phosphate <=> Guanine + alpha-D-Ribose 1-phosphate | cytosol | 2.4.2.1, 2.4.2.15 | ECP03052609_RS23775 or ECP03052609_RS13140 | -
adenosine hydrolase | Adenosine + H2O => Adenine + D-ribose | cytosol | 3.2.2.8 | ECP03052609_RS11890 or ECP03052609_RS00080 | -
allantoinase | Allantoin + H2O => allantoate + H+ | cytosol | 3.5.2.5 | ECP03052609_RS02785 | -
5-Nucleotidase (IMP) | H2O + IMP => Inosine + phosphate | cytosol | 3.1.3.5, 3.1.3.99 | ECP03052609_RS02630 | -
ureidoglycolate dehydrogenase | NAD+ + (-)-Ureidoglycolate => H+ + NADH + Oxalureate | cytosol | 1.1.1.154 | ECP03052609_RS02810 | -
(S)-urdglyc[c]:nad[c]P+ oxidoreductase | NADP+ + (-)-Ureidoglycolate <=> H+ + NADPH + Oxalureate | cytosol | 1.1.1.154 | ECP03052609_RS02810 | -
Xanthine phosphoribosyltransferase, reversible | Diphosphate + Xanthosine 5-phosphate <=> 5-Phospho-alpha-D-ribose 1-diphosphate + Xanthine | cytosol | 2.4.2.22, 2.4.2.8 | ECP03052609_RS00575 or ECP03052609_RS01485 | -
Xanthine:NAD+ Oxidoreductase | H2O + NAD+ + Xanthine => H+ + NADH + Urate | cytosol | 1.17.1.4 | ECP03052609_RS01630 or (ECP03052609_RS15340 and ECP03052609_RS15345 and ECP03052609_RS15350) | -

Genes: ECP03052609_RS02835, ECP03052609_RS02840, ECP03052609_RS09125, ECP03052609_RS11890, ECP03052609_RS00080, ECP03052609_RS02785, ECP03052609_RS02630, ECP03052609_RS23775, ECP03052609_RS13140, ECP03052609_RS02810, ECP03052609_RS00575, ECP03052609_RS01485, ECP03052609_RS01630, ECP03052609_RS15340, ECP03052609_RS15345, ECP03052609_RS15350